Propanoate metabolism in Escherichia coli DEC6E
Subsystem of AGORA2 Escherichia coli DEC6E, a genome-scale metabolic model of Escherichia coli DEC6E, version 2.01. It holds 17 reactions and 31 genes.

1. 2-Hydroxybutyrate:NAD+ Oxidoreductase (2HBO), EC 1.1.1.27
   2-Hydroxybutyrate + NAD+ <-> 2-Oxobutanoate + H+ + NADH  (cytosol)
   Genes: BB92_RS04670

2. 2-Oxobutanoate formate lyase (OBTFL), EC 2.3.1.54
   2-Oxobutanoate + CoA -> Formate + Propanoyl-CoA  (cytosol)
   Genes: (BB92_RS02670 or BB92_RS26810 or BB92_RS07005 or BB92_RS19175) or BB92_RS07005

3. 2-Methylcitrate Synthase (MCITS), EC 2.3.3.5
   H2O + Oxaloacetate + Propanoyl-CoA -> 2-methylcitrate(3-) + CoA + H+  (cytosol)
   Genes: (WP_001285927.1 or BB92_RS21415) or BB92_RS02325

4. 2-methylcitrate dehydratase (MCITD), EC 4.2.1.79
   2-methylcitrate(3-) -> (Z)-but-2-ene-1,2,3-tricarboxylate + H2O  (cytosol)
   Genes: WP_001275859.1 or BB92_RS21410

5. 2-methylisocitrate dehydratase (MICITD), EC 4.2.1.99
   (Z)-but-2-ene-1,2,3-tricarboxylate + H2O -> (2S,3R)-3-hydroxybutane-1,2,3-tricarboxylate  (cytosol)

6. methylisocitrate lyase (MCITL2), EC 4.1.3.30
   (2S,3R)-3-hydroxybutane-1,2,3-tricarboxylate <-> Pyruvate + Succinate  (cytosol)
   Genes: WP_000052206.1 or BB92_RS21420

7. Malonyl CoA pyruvate carboxytransferase (MALCOAPYRCT)
   Malonyl-CoA + Pyruvate <-> Acetyl-CoA + Oxaloacetate  (cytosol)
   Genes: BB92_RS00955

8. S 2 Methyl 3 oxopropanoyl CoA pyruvate carboxyltransferase (PYRCT)
   (S)-methylmalonyl-CoA(5-) + Pyruvate <-> Oxaloacetate + Propanoyl-CoA  (cytosol)
   Genes: BB92_RS00955

9. Propanoyl-CoA:acetyl-CoA C-acyltransferase (PPCOACAT)
   choloyl-CoA(4-) + Propanoyl-CoA <-> 3alpha,7alpha,12alpha-trihydroxy-24-oxo-5beta-cholestan-26-oyl-CoA(4-) + CoA  (cytosol)
   Genes: BB92_RS21370 or WP_001335915.1

10. Phosphate acetyltransferase (PTA2), EC 2.3.1.8
   phosphate + Propanoyl-CoA -> CoA + Propanoyl phosphate  (cytosol)
   Genes: BB92_RS10830 or WP_000086722.1

11. Propionate kinase (PPAKr), EC 2.7.2.1
   ADP + Propanoyl phosphate <-> ATP + Propionate  (cytosol)
   Genes: (BB92_RS10835 or BB92_RS07000 or WP_000095707.1) or (BB92_RS07000 or WP_001295545.1) or (BB92_RS07000 or WP_001295545.1)

12. Acetate Coenzyme A Ligase (ADP-Forming) (ACCOAL), EC 6.2.1.13
   ATP + CoA + Propionate -> ADP + phosphate + Propanoyl-CoA  (cytosol)
   Genes: BB92_RS21405 and (BB92_RS02045 or WP_000078239.1)

13. Acetyl Coenzyme A Synthase (Propionate) (ACS2), EC 6.2.1.17
   ATP + CoA + Propionate -> AMP + Propanoyl-CoA + Diphosphate  (cytosol)
   Genes: BB92_RS21405

14. 3-Hydroxypropionate Dehydrogenase (3HPPD), EC 1.1.1.59
   3-hydroxypropionate + NAD+ <-> H+ + 3-oxopropanoate + NADH  (cytosol)
   Genes: BB92_RS15350

15. 3-Oxopropanoate:NADP+ oxidoreductase (decarboxylating, CoA-acetylating) (MMSAD5)
   CoA + 3-oxopropanoate + NADP+ <-> H+ + Malonyl-CoA + NADPH  (cytosol)
   Genes: BB92_RS05465 or WP_000799956.1

16. Acetoacetyl Coenzyme A:Acetate Coa-Transferase (AACOAT), EC 6.2.1.16
   Acetoacetate + ATP + CoA -> Acetoacetyl-CoA + AMP + Diphosphate  (cytosol)
   Genes: unknown gene and (BB92_RS13430 or WP_001295492.1)

17. Methylmalonyl-CoA mutase (MMM2r), EC 5.4.99.2
   Succinyl-CoA <-> (R)-methylmalonyl-CoA(5-)  (cytosol)
   Genes: BB92_RS08100 or WP_000073223.1